AGORA2 Escherichia coli O103H2 str 12009: CoA synthesis
Organism: Escherichia coli O103H2 str 12009
13 reactions and 12 genes.

1. ATP:Pantothenate 4-Phosphotransferase (r0578), EC 2.7.1.33
   ATP + pantetheine <=> ADP + H+ + Pantetheine 4-phosphate  (cytosol)
   Genes: 585395.4.4954_7.peg

2. Phosphopantetheine Adenylyltransferase (Ec 2.7.7.3) (PTPAT)
   ATP + H+ + Pantetheine 4-phosphate => Dephospho-CoA + Diphosphate  (cytosol)
   Genes: 585395.4.4761_15.peg

3. Dephospho Coenzyme A Kinase (DPCOAK), EC 2.7.1.24
   ATP + Dephospho-CoA => ADP + CoA + H+  (cytosol)
   Genes: 585395.4.104_12.peg

4. 2 dehydropantoate formaldehyde lyase 3 methyl 2 oxobutanoate forming (2DHPL)
   2-Dehydropantoate <=> 3-methyl-2-oxobutanoate + formaldehyde  (cytosol)
   Genes: ECO103_RS28540 or ECO103_RS25205

5. 3-methyl-2-oxobutanoate hydroxymethyltransferase (MOHMT), EC 2.1.2.11
   3-methyl-2-oxobutanoate + H2O + 5,10-Methylenetetrahydrofolate => 2-Dehydropantoate + 5,6,7,8-Tetrahydrofolate  (cytosol)
   Genes: 585395.4.135.peg

6. 2-dehydropantoate 2-reductase (DPR), EC 1.1.1.169
   2-Dehydropantoate + H+ + NADPH => NADP+ + (R)-Pantoate  (cytosol)
   Genes: 585395.4.421.peg

7. pantothenate synthase (PANTS), EC 6.3.2.1
   beta-alanine + ATP + (R)-Pantoate => AMP + H+ + (R)-Pantothenate + Diphosphate  (cytosol)
   Genes: 585395.4.134.peg

8. Pantothenate Kinase (PNTK), EC 2.7.1.33
   ATP + (R)-Pantothenate => D-4-Phosphopantothenate + ADP + H+  (cytosol)
   Genes: 585395.4.4954_7.peg

9. Phosphopantothenate-Cysteine Ligase (PPNCL3), EC 6.3.2.-, 6.3.2.5
   D-4-Phosphopantothenate + ATP + L-cysteine => N-((R)-4-Phosphopantothenoyl)-L-cysteine + AMP + H+ + Diphosphate  (cytosol)
   Genes: ECO103_RS24050

10. Phosphopantothenoylcysteine Decarboxylase (PPCDC), EC 4.1.1.36
   N-((R)-4-Phosphopantothenoyl)-L-cysteine + H+ => CO2 + Pantetheine 4-phosphate  (cytosol)
   Genes: 585395.4.4756.peg

11. (R)-4-Phosphopantothenate:L-Cysteine Ligase Ec:6.3.2.5 (r0671)
   D-4-Phosphopantothenate + CTP + L-cysteine => N-((R)-4-Phosphopantothenoyl)-L-cysteine + CMP + H+ + Diphosphate  (cytosol)
   Genes: 585395.4.4756.peg

12. acyl-carrier protein synthase (ACPS1), EC 2.7.8.7
   apoprotein + CoA => acyl carrier protein + H+ + adenosine 3,5-bismonophosphate(4-)  (cytosol)
   Genes: ECO103_RS16530

13. [acyl-carrier-protein] phosphodiesterase (ACPpds), EC 3.1.4.14
   acyl carrier protein + H2O => apoprotein + H+ + Pantetheine 4-phosphate  (cytosol)
   Genes: ECO103_RS01980

Genes: ECO103_RS28540, ECO103_RS25205, ECO103_RS16530, ECO103_RS01980, 585395.4.104_12.peg, 585395.4.421.peg, 585395.4.135.peg, 585395.4.134.peg, 585395.4.4954_7.peg, 585395.4.4756.peg, ECO103_RS24050, 585395.4.4761_15.peg